Reactions with no subsystem in an organism or community that the file does not name
Subsystem of 2015_04_27_model (marichards/methanococcus), a genome-scale metabolic model of an organism or community that the file does not name. It holds 167 reactions and 127 genes.

1. aminopeptidase
   H + H2O + met-L-ala-L ⇌ L-Methionine + L-Alanine  (cytosol)
   Genes: mmp1204 or mmp1444

2. aminopeptidase
   H2O + ala-L-Thr-L ⇌ L-Alanine + L-Threonine  (cytosol)
   Genes: mmp1204 or mmp1444

3. aminopeptidase
   H2O + ala-L-glu-L ⇌ L-Alanine + L-Glutamate  (cytosol)
   Genes: mmp1204 or mmp1444

4. aminopeptidase, EC 3.4.13.18
   H2O + L-alanylglycine ⇌ L-Alanine + Glycine  (cytosol)
   Genes: mmp1204 or mmp1444

5. aminopeptidase, EC 3.4.13.18
   H2O + gly-asp-L ⇌ L-Aspartate + Glycine  (cytosol)
   Genes: mmp1204 or mmp1444

6. Gly-Cys aminopeptidase, EC 3.4.11.2
   H2O + Gly-Cys ⇌ Glycine + L-Cysteine  (cytosol)
   Genes: mmp1204 or mmp1444

7. aminopeptidase
   H2O + gly-asn-L ⇌ Glycine + L-Asparagine  (cytosol)
   Genes: mmp1204 or mmp1444

8. Gly-Leu aminopeptidase, EC 3.4.11.2
   H2O + Gly-Leu ⇌ Glycine + L-Leucine  (cytosol)
   Genes: mmp1204 or mmp1444

9. aminopeptidase, EC 3.4.13.18
   H2O + Gly-Gln ⇌ Glycine + L-Glutamine  (cytosol)
   Genes: mmp1204 or mmp1444

10. Gly-Phe aminopeptidase, EC 3.4.11.2
   H2O + Gly-Phe ⇌ Glycine + L-Phenylalanine  (cytosol)
   Genes: mmp1204 or mmp1444

11. aminopeptidase
   H2O + gly-glu-L ⇌ Glycine + L-Glutamate  (cytosol)
   Genes: mmp1204 or mmp1444

12. Gly-Try aminopeptidase, EC 3.4.11.2
   H2O + Gly-Tyr ⇌ Glycine + L-Tyrosine  (cytosol)
   Genes: mmp1204 or mmp1444

13. aminopeptidase, EC 3.4.13.18
   H2O + Gly-Met ⇌ L-Methionine + Glycine  (cytosol)
   Genes: mmp1204 or mmp1444

14. acetyl-phosphate ammonia:thioredoxin disulfide, EC 1.21.4.2
   2 H + Reduced thioredoxin + Phosphate + Glycine → Oxidized thioredoxin + H2O + NH3 + Acetylphosphate  (cytosol)

15. Hydrogenobyrinate  <=> Hydrogenobyrinate a,c diamide
   H2O + 2 ATP + 2 L-Glutamine + Hydrogenobyrinate ⇌ 2 ADP + PPi + 2 L-Glutamate + Hydrogenobyrinate_diamide  (cytosol)
   Genes: mmp1478 or mmp1477 or mmp0028

16. 4-Hydroxy-L-glutamate:2-oxoglutarate aminotransferase, EC 2.6.1.23, 2.6.1.1
   2-Oxoglutarate + 4-Hydroxy-L-glutamate ⇌ L-Glutamate + 4-Hydroxy-2-oxoglutarate  (cytosol)
   Genes: mmp1396 or mmp1216 or mmp1072

17. Tyramine-glutamate ligase
   ATP + L-Glutamate + Tyramine → H + Phosphate + ADP + gamma-Glutamyl-tyramine  (cytosol)

18. 5-(aminomethyl)-3-furanmethanol-pyrophosphate condensation
   gamma-Glutamyl-tyramine + 5-(aminomethyl)-3-furanmethanol-pyrophosphate → PPi + 4((4-(2-aminoethyl)phenoxy)methyl)-2-furanmethanamine  (cytosol)

19. Methanofuran synthase
   3 L-Glutamate + H2 + 4((4-(2-aminoethyl)phenoxy)methyl)-2-furanmethanamine → 2 H2O + 2 NH3 + Methanofuran  (cytosol)

20. Formylmethanofuran:(NAD) oxidoreductase, EC 1.2.99.5
   H2O + Oxidizedferredoxin + Formylmethanofuran ⇌ H + CO2 + Reducedferredoxin + Methanofuran  (cytosol)
   Genes: (mmp1244 and mmp1245 and mmp1246 and mmp1247 and mmp1248 and (mmp1249 or mmp0070)) or (mmp0508 and mmp0509 and mmp0510 and (mmp0511 or mmp0512))

21. Pyruvate Oxidoreductase, EC 1.2.7.1
   H + CO2 + Acetyl-CoA + Reducedferredoxin ⇌ CoA + Oxidizedferredoxin + Pyruvate  (cytosol)
   Genes: mmp1504 and mmp1502 and mmp1505 and mmp1507 and mmp1503 and mmp1506

22. 2-oxoglutarate synthase (rev), EC 1.2.7.3
   H + CO2 + Reducedferredoxin + Succinyl-CoA ⇌ CoA + 2-Oxoglutarate + Oxidizedferredoxin  (cytosol)
   Genes: mmp1687 and mmp1316 and mmp0003 and mmp1315

23. alpha-ketoglutarate:CoA ligase, EC 4.1.3.-
   Acetyl-CoA + 2-Oxoglutarate ⇌ H + CoA + trans-homoaconitate  (cytosol)
   Genes: mmp0153

24. trans-homoaconitate hydrolase
   H2O + trans-homoaconitate ⇌ S-homocitrate  (cytosol)

25. (S)-homocitrate dehydratase
   S-homocitrate ⇌ H2O + cis-Homoaconitate  (cytosol)

26. cis-homoaconitate hydrolase
   H2O + cis-Homoaconitate ⇌ threo-isohomocitrate  (cytosol)
   Genes: mmp1480 and mmp0381

27. threo-isohomocitrate dehydrogenase
   NAD + threo-isohomocitrate ⇌ CO2 + NADH + 2-oxohexanedioic_acid  (cytosol)
   Genes: mmp0880

28. alpha-ketoadipate:CoA ligase
   Acetyl-CoA + H2O + 2-oxohexanedioic_acid ⇌ H + CoA + (R)-(homo)2citrate  (cytosol)
   Genes: mmp0153

29. (S)-alpha-hydroxyglutarate dehydrogenase, EC 1.1.1.399, 1.1.1.95
   H + NADH + 2-Oxoglutarate ⇌ NAD + (S)-2-Hydroxyglutarate  (cytosol)

30. Tetrahydromethanopterin synthase
   H2O + 2 NADH + 2 ATP + 2 S-Adenosyl-L-methionine + PRPP + 7,8-dihydropterin-6-ylmethyl-4-(B-D-ribofuranosyl)_aminobenzene_5-phosphate + (S)-2-Hydroxyglutarate ⇌ Phosphate + 2 NAD + 2 ADP + 2 PPi + 2 S-Adenosyl-homocysteine + H4MPT  (cytosol)

31. Carbon monoxide dehydrogenase
   2 H + CO2 + CoA + Reducedferredoxin + 5-Methyl-H4MPT ⇌ Acetyl-CoA + H2O + Oxidizedferredoxin + H4MPT  (cytosol)
   Genes: mmp0979 and mmp0980 and mmp0981 and mmp0982 and mmp0983 and mmp0984 and mmp0985

32. b-ketoacyl synthetase (n-C14:0), EC 2.3.1.41
   17 H + Acetyl-CoA + 12 NADPH + 6 Malonyl-CoA → 6 CO2 + 7 CoA + 5 H2O + 12 NADP + Myristic_acid  (cytosol)

33. fatty acid synthase (n-C16:0), EC 2.3.1.85
   3 H + 2 NADPH + Myristic_acid + Malonyl-CoA → CO2 + CoA + H2O + 2 NADP + Palmitate  (cytosol)

34. fatty acid synthase (n-C18:0), EC 2.3.1.85
   3 H + 2 NADPH + Palmitate + Malonyl-CoA → CO2 + CoA + H2O + 2 NADP + Octadecanoate (n-C18:0)  (cytosol)

35. Phospholipase A1 (phosphatidate, n-C18:0) (periplasm), EC 3.1.1.32
   H + Octadecanoate (n-C18:0) + 2-octadecanoyl-sn-glycerol_3-phosphate → H2O + 1_2-dioctadecanoyl-sn-glycerol_3-phosphate  (cytosol)
   Genes: mmp0276

36. CDP-diacylglycerol synthetase (n-C18:0), EC 2.7.7.41
   CTP + 1_2-dioctadecanoyl-sn-glycerol_3-phosphate ⇌ PPi + CDP-1_2-dioctadecanoylglycerol  (cytosol)
   Genes: mmp1698

37. Phosphatidylserine syntase (n-C18:0), EC 2.7.8.8
   L-Serine + CDP-1_2-dioctadecanoylglycerol → H + CMP + phosphatidylserine_dioctadecanoyl  (cytosol)
   Genes: mmp1171

38. alpha-ketopimelate:CoA ligase
   Acetyl-CoA + H2O + 2-oxoheptanedioic_acid ⇌ H + CoA + (R)-(homo)3citrate  (cytosol)
   Genes: mmp0153

39. HdrABC
   Oxidizedferredoxin + CoM-S-S-CoB + 2 H2 → 2 H + Reducedferredoxin + CoM + HTP  (cytosol)
   Genes: ((mmp0825 and mmp0821 and mmp0822 and mmp0823 and mmp0824) or (mmp1697 and mmp1692 and mmp1693 and mmp1694 and mmp1695 and mmp1696)) and ((mmp1053 and mmp1054) or (mmp1155 and mmp1154))

40. Succinate oxidoreductase
   Fumarate + CoM + HTP → Succinate + CoM-S-S-CoB  (cytosol)
   Genes: mmp1277 and mmp1067

41. Formate-utilizing heterodisulfide reductase
   2 Formate + Oxidizedferredoxin + CoM-S-S-CoB → 2 CO2 + Reducedferredoxin + CoM + HTP  (cytosol)
   Genes: ((mmp0825 or mmp1697) and ((mmp1053 and mmp1054) or (mmp1155 and mmp1154))) and ((mmp0138 and mmp0139) or (mmp1297 and mmp1298)) and (mmp1696 or mmp0821) Closed in the default model.

42. indolepyruvate ferredoxin oxidoreductase
   CoA + Oxidizedferredoxin + Indole-3-pyruvate ⇌ H + CO2 + Reducedferredoxin + S-2-(indol-3-yl)acetyl-CoA  (cytosol)
   Genes: (mmp0315 and mmp0316) or (mmp0713 and mmp0714)

43. fumarate reductase, EC 1.3.99.1
   Fumarate + 2-Demethylmenaquinol_8 ⇌ Succinate + 2-Demethylmenaquinone_8  (cytosol)
   Genes: (mmp1277 and mmp1067) or mmp1277

44. Trimethylamine N-oxide reductase (demethylmenaquinol 8)
   H2O + 2-Demethylmenaquinone_8 + CH33N → H + 2-Demethylmenaquinol_8 + CH33NO  (cytosol)
   Genes: mmp1502

45. S-adenosyl-L-methionine:cobalt-factor-II C20-methyltransferase, EC 2.1.1.151
   S-Adenosyl-L-methionine + Cobalt-precorrin_2 ⇌ H + S-Adenosyl-homocysteine + Cobalt-precorrin_3  (cytosol)
   Genes: mmp0319

46. 2-Acetolactate pyruvate-lyase (carboxylating), EC 2.2.1.6
   ALCTT + TPP ⇌ Pyruvate + 2-Hydroxyethyl-ThPP  (cytosol)
   Genes: mmp0651 and mmp0650

47. (S)-2-Aceto-2-hydroxybutanoate pyruvate-lyase (carboxylating), EC 2.2.1.6
   2-Hydroxyethyl-ThPP + 2-Oxobutyrate ⇌ 2-Aceto-2-hydroxybutanoate + TPP  (cytosol)
   Genes: mmp0651 and mmp0650

48. isochorismate:2-oxoglutarate:cyclodienyltransferase(decarboxylating,, EC 2.5.1.64, 4.1.1.71, 4.1.3.-
   CO2 + Pyruvate + SHCHC → H + 2-Oxoglutarate + Isochorismate  (cytosol)

49. coenzyme F430 precursor synthase 1 (aminase)
   2 H2O + 2 ATP + 2 L-Glutamine + Precorrin_2 + Ni2 ⇌ 4 H + 2 Phosphate + 2 ADP + 2 L-Glutamate + Pyrrochorphinate  (cytosol)

50. gamma-F420-0:gamma-L-glutamate ligase
   GTP + L-Glutamate + Coenzyme_F420-0 ⇌ H + Phosphate + GDP + Coenzyme_F420-1  (cytosol)
   Genes: mmp0170

51. gamma-F420-1:gamma-L-glutamate ligase
   GTP + L-Glutamate + Coenzyme_F420-1 ⇌ H + Phosphate + Coenzyme_F420 + GDP  (cytosol)

52. Formate dehydrogenase
   H + Formate + Coenzyme_F420 ⇌ CO2 + Reduced_coenzyme_F420  (cytosol)
   Genes: (mmp0138 and mmp0139) or (mmp1297 and mmp1298)

53. gamma-F420-2:gamma-L-glutamate ligase
   GTP + L-Glutamate + Coenzyme_F420 ⇌ H + Phosphate + GDP + Coenzyme_F420-3  (cytosol)

54. coenzyme F430 precursor synthase 2 (reduction)
   2 H + NADH + Pyrrochorphinate ⇌ NAD + Dihydrocorphinate  (cytosol)

55. coenzyme F430 precursor synthase 3 (reduction)
   H + NADH + Dihydrocorphinate ⇌ NAD + Tetrahydrocorphinate  (cytosol)

56. coenzyme F430 precursor synthase 4 (cyclization)
   Tetrahydrocorphinate ⇌ 15_17-seco-F430-17-acid  (cytosol)

57. coenzyme F430 precursor synthase 5 (cyclization)
   H + 15_17-seco-F430-17-acid ⇌ H2O + Factor_430  (cytosol)

58. aminopeptidase, EC 3.4.13.18
   H2O + Ala-Gln ⇌ L-Alanine + L-Glutamine  (cytosol)
   Genes: mmp1204 or mmp1444

59. aminopeptidase, EC 3.4.13.18
   H2O + ala-L-asp-L ⇌ L-Alanine + L-Aspartate  (cytosol)
   Genes: mmp1204 or mmp1444

60. aminopeptidase, EC 3.4.13.18
   H2O + Ala-His ⇌ L-Alanine + L-Histidine  (cytosol)
   Genes: mmp1204 or mmp1444

61. 4-HCF-P:alanine aminotransferase
   L-Alanine + 4-(hydroxymethyl)-2-furancarboxaldehyde-phosphate → Pyruvate + 5-(aminomethyl)-3-furanmethanol-phosphate  (cytosol)

62. 5-(aminomethyl)-3-furanmethanol-phosphate phosphorylase
   ATP + 5-(aminomethyl)-3-furanmethanol-phosphate → ADP + 5-(aminomethyl)-3-furanmethanol-pyrophosphate  (cytosol)

63. 7-mercaptoheptanoate synthase
   H + NADH + L-Cysteine + 7-oxoheptanoic_acid ⇌ NAD + L-Serine + 7-mercaptoheptanoic_acid  (cytosol)

64. anteisopentadecanoyl-CDPdiacylglycerol-serine O-phosphatidyltransferase, EC 2.7.8.8
   L-Serine + CDP-1_2-dianteisopentadecanoylglycerol → H + Dianteisopentadecanoylphosphatidylserine + CMP  (cytosol)
   Genes: mmp1171

65. Phosphatidylserine syntase (n-C16:0), EC 2.7.8.8
   L-Serine + CDP-1_2-dihexadecanoylglycerol → H + CMP + phosphatidylserine_dihexadecanoyl  (cytosol)
   Genes: mmp1171

66. Phosphatidylserine syntase (n-C14:1), EC 2.7.8.8
   L-Serine + CDP-1_2-ditetradec-7-enoylglycerol → H + CMP + phosphatidylserine_ditetradec-7-enoyl  (cytosol)
   Genes: mmp1171

67. isopentadecanoyl-CDPdiacylglycerol-serine O-phosphatidyltransferase, EC 2.7.8.8
   L-Serine + CDP-1_2-diisopentadecanoylglycerol → H + CMP + Diisopentadecanoylphosphatidylserine  (cytosol)
   Genes: mmp1171

68. Phosphatidylserine syntase (n-C14:0), EC 2.7.8.8
   L-Serine + CDP-1_2-ditetradecanoylglycerol → H + CMP + phosphatidylserine_ditetradecanoyl  (cytosol)
   Genes: mmp1171

69. anteisoheptadecanoyl-CDPdiacylglycerol-serine O-phosphatidyltransferase, EC 2.7.8.8
   L-Serine + CDP-1_2-dianteisoheptadecanoylglycerol → H + CMP + Dianteisoheptadecanoylphosphatidylserine  (cytosol)
   Genes: mmp1171

70. isoheptadecanoyl-CDPdiacylglycerol-serine O-phosphatidyltransferase, EC 2.7.8.8
   L-Serine + CDP-1_2-diisoheptadecanoylglycerol → H + CMP + Diisoheptadecanoylphosphatidylserine  (cytosol)
   Genes: mmp1171

71. Phosphatidylserine syntase (n-C12:0), EC 2.7.8.8
   L-Serine + CDP-1_2-didodecanoylglycerol → H + CMP + phosphatidylserine_didodecanoyl  (cytosol)
   Genes: mmp1171

72. isotetradecanoyl-CDPdiacylglycerol-serine O-phosphatidyltransferase, EC 2.7.8.8
   L-Serine + CDP-1_2-diisotetradecanoylglycerol → H + CMP + Diisotetradecanoylphosphatidylserine  (cytosol)
   Genes: mmp1171

73. Phosphatidylserine syntase (n-C18:1), EC 2.7.8.8
   L-Serine + CDP-1_2-dioctadec-11-enoylglycerol → H + CMP + phosphatidylserine_dioctadec-11-enoyl  (cytosol)
   Genes: mmp1171

74. Phosphatidylserine syntase (n-C16:1), EC 2.7.8.8
   L-Serine + CDP-1_2-dihexadec-9-enoylglycerol → H + CMP + phosphatidylserine_dihexadec-9-enoyl  (cytosol)
   Genes: mmp1171

75. isohexadecanoyl-CDPdiacylglycerol-serine O-phosphatidyltransferase, EC 2.7.8.8
   L-Serine + CDP-1_2-diisohexadecanoylglycerol → H + CMP + Diisohexadecanoylphosphatidylserine  (cytosol)
   Genes: mmp1171

76. NCAIR synthetase and NCAIR mutase
   ATP + AIR + H2CO3 → H + Phosphate + 5'-Phosphoribosyl-4-carboxy-5-aminoimidazole + ADP  (cytosol)
   Genes: mmp0282

77. isohexadecanoyl-phosphatidate cytidylyltransferase, EC 2.7.7.41
   1_2-diisohexadecanoyl-sn-glycerol_3-phosphate + CTP ⇌ CDP-1_2-diisohexadecanoylglycerol + PPi  (cytosol)
   Genes: mmp1698

78. NAD kinase (dTTP), EC 2.7.1.23
   NAD + TTP ⇌ NADP + dTDP  (cytosol)
   Genes: mmp1489

79. myristoyl-lipoteichoic acid synthesis (n=24), linked, N-acetylglucosamine substituted, EC 2.7.8.-
   Myristoyllipoteichoic_acid_n=24__linked__unsubstituted + 24 UDP-N-acetylglucosamine ⇌ 24 UDP + Myristoyllipoteichoic_acid_n=24__linked__N-acetyl-D-glucosamine  (cytosol)
   Genes: mmp1423

80. FACOAL150(ISO), EC 6.2.1.3
   H + CoA + ATP + fa3 → PPi + AMP + Iso C150 CoA C36H60N7O17P3S1  (cytosol)
   Genes: mmp0566

81. Undecaprenyl-diphospho-N-acetylmuramoyl-(N-acetylglucosamine)-, EC 6.3.1.2
   ATP + NH3 + Undecaprenyl-diphospho-N-acetylmuramoyl-N-acetylglucosamine-L-ala-D-glu-meso-2-6-diaminopimeloyl-D-ala-D-ala → H + Phosphate + ADP + Undecaprenyl-diphospho-N-acetylmuramoyl-N-acetylglucosamine-L-alanyl-D-glutaminyl-meso-2_6-diaminopimeloyl-D-alanyl-D-alanine  (cytosol)
   Genes: mmp1206

82. Protein biosynthesis
   → Protein_biosynthesis  (cytosol)
   Genes: mmp1060 and mmp0326 and mmp0946 and mmp0575 and mmp0397 and mmp1592 and mmp1255 and mmp1011 and mmp1026 and mmp1474 and mmp0697 and mmp1510 and mmp0263 and mmp1614 and mmp0584 and mmp1496 and mmp0414 and mmp1616

83. anteisoheptadecanoyl-lipoteichoic acid synthesis (n=24), linked, N-acetylglucosamine substituted, EC 2.7.8.-
   24 UDP-N-acetylglucosamine + Anteisoheptadecanoyllipoteichoic_acid_n=24__linked__unsubstituted ⇌ 24 UDP + Anteisoheptadecanoyllipoteichoic_acid_n=24__linked__N-acetyl-D-glucosamine  (cytosol)
   Genes: mmp1423

84. 2-Acetolactate carboxy-lyase, EC 4.1.1.5
   H + ALCTT → CO2 + ACTN  (cytosol)
   Genes: mmp0613

85. DNA replication
   → DNA_replication  (cytosol)
   Genes: (mmp0402 or mmp1397) and mmp1516 and mmp0594 and mmp0956 and mmp1286 and mmp0970

86. anteisoheptadecanoyl-phosphatidate cytidylyltransferase, EC 2.7.7.41
   CTP + 1_2-dianteisoheptadecanoyl-sn-glycerol_3-phosphate ⇌ PPi + CDP-1_2-dianteisoheptadecanoylglycerol  (cytosol)
   Genes: mmp1698

87. CDP-diacylglycerol synthetase (n-C14:1), EC 2.7.7.41
   CTP + 1_2-ditetradec-7-enoyl-sn-glycerol_3-phosphate ⇌ PPi + CDP-1_2-ditetradec-7-enoylglycerol  (cytosol)
   Genes: mmp1698

88. CDP-diacylglycerol synthetase (n-C16:0), EC 2.7.7.41
   CTP + 1_2-dihexadecanoyl-sn-glycerol_3-phosphate ⇌ PPi + CDP-1_2-dihexadecanoylglycerol  (cytosol)
   Genes: mmp1698

89. CDP-diacylglycerol synthetase (n-C18:1), EC 2.7.7.41
   CTP + 1_2-dioctadec-11-enoyl-sn-glycerol_3-phosphate ⇌ PPi + CDP-1_2-dioctadec-11-enoylglycerol  (cytosol)
   Genes: mmp1698

90. isohexadecanoyl-lipoteichoic acid synthesis (n=24), linked, N-acetylglucosamine substituted, EC 2.7.8.-
   24 UDP-N-acetylglucosamine + Isohexadecanoyllipoteichoic_acid_n=24__linked__unsubstituted ⇌ 24 UDP + Isohexadecanoyllipoteichoic_acid_n=24__linked__N-acetyl-D-glucosamine  (cytosol)
   Genes: mmp1423

91. stearoyl-lipoteichoic acid synthesis (n=24), linked, N-acetylglucosamine substituted, EC 2.7.8.-
   24 UDP-N-acetylglucosamine + Stearoyllipoteichoic_acid_n=24__linked__unsubstituted ⇌ 24 UDP + Stearoyllipoteichoic_acid_n=24__linked__N-acetyl-D-glucosamine  (cytosol)
   Genes: mmp1423

92. FACOAL160(ISO), EC 6.2.1.3
   H + CoA + ATP + fa6 → PPi + AMP + Iso C160 CoA C37H62N7O17P3S1  (cytosol)
   Genes: mmp0566

93. hydrogen peroxide reductase (thioredoxin), EC 1.11.1.-
   Reduced thioredoxin + H2O2 → Oxidized thioredoxin + 2 H2O  (cytosol)
   Genes: mmp1635 or mmp0958

94. isotetradecanoyl-phosphatidate cytidylyltransferase, EC 2.7.7.41
   CTP + 1_2-diisotetradecanoyl-sn-glycerol_3-phosphate ⇌ PPi + CDP-1_2-diisotetradecanoylglycerol  (cytosol)
   Genes: mmp1698

95. RNA transcription
   → RNA_transcription  (cytosol)
   Genes: mmp1526 and mmp0323

96. FACOAL170(ISO), EC 6.2.1.3
   H + CoA + ATP + fa11 → PPi + AMP + Iso C170 CoA C38H64N7O17P3S1  (cytosol)
   Genes: mmp0566

97. Biotin synthase, EC 2.8.1.6
   S-Adenosyl-L-methionine + Dethiobiotin + S → H + L-Methionine + 5'-Deoxyadenosine + BIOT  (cytosol)
   Genes: mmp1238

98. CDP-diacylglycerol synthetase (n-C14:0), EC 2.7.7.41
   CTP + 1_2-ditetradecanoyl-sn-glycerol_3-phosphate ⇌ PPi + CDP-1_2-ditetradecanoylglycerol  (cytosol)
   Genes: mmp1698

99. FACOAL140(ISO), EC 6.2.1.3
   H + CoA + ATP + fa1 → PPi + AMP + Iso C140 CoA C35H58N7O17P3S1  (cytosol)
   Genes: mmp0566

100. Methyltransferase, EC 2.1.1.-
   Tetrahydropteroyltri-L-glutamate + S-Adenosyl-L-methionine → H + 5-Methyltetrahydropteroyltri-L-glutamate + S-Adenosyl-homocysteine  (cytosol)
   Genes: mmp0401

101. FACOAL150(anteiso), EC 6.2.1.3
   H + CoA + ATP + fa4 → PPi + AMP + Anteiso C150 CoA C36H60N7O17P3S1  (cytosol)
   Genes: mmp0566

102. isopentadecanoyl-phosphatidate cytidylyltransferase, EC 2.7.7.41
   CTP + 1_2-diisopentadecanoyl-sn-glycerol_3-phosphate ⇌ PPi + CDP-1_2-diisopentadecanoylglycerol  (cytosol)
   Genes: mmp1698

103. palmitoyl-lipoteichoic acid synthesis (n=24), linked, N-acetylglucosamine substituted, EC 2.7.8.-
   24 UDP-N-acetylglucosamine + Palmitoyllipoteichoic_acid_n=24__linked__unsubstituted ⇌ 24 UDP + Palmitoyllipoteichoic_acid_n=24__linked__N-acetyl-D-glucosamine  (cytosol)
   Genes: mmp1423

104. isotetradecanoyl-lipoteichoic acid synthesis (n=24), linked, N-acetylglucosamine substituted, EC 2.7.8.-
   24 UDP-N-acetylglucosamine + Isotetradecanoyllipoteichoic_acid_n=24__linked__unsubstituted ⇌ 24 UDP + Isotetradecanoyllipoteichoic_acid_n=24__linked__N-acetyl-D-glucosamine  (cytosol)
   Genes: mmp1423

105. FACOAL170(anteiso), EC 6.2.1.3
   H + CoA + ATP + fa12 → PPi + AMP + Anteiso C170 CoA C38H64N7O17P3S1  (cytosol)
   Genes: mmp0566

106. isoheptadecanoyl-lipoteichoic acid synthesis (n=24), linked, N-acetylglucosamine substituted, EC 2.7.8.-
   24 UDP-N-acetylglucosamine + Isoheptadecanoyllipoteichoic_acid_n=24__linked__unsubstituted ⇌ 24 UDP + Isoheptadecanoyllipoteichoic_acid_n=24__linked__N-acetyl-D-glucosamine  (cytosol)
   Genes: mmp1423

107. Undecaprenyl-diphospho-N-acetylmuramoyl-(N-acetylglucosamine)-, EC 6.3.1.2
   ATP + NH3 + Undecaprenyl-diphospho-N-acetylmuramoyl-N-acetylglucosamine-L-alanyl-D-glutamyl-L-lysyl-D-alanyl-D-alanine → H + Phosphate + ADP + Undecaprenyl-diphospho-N-acetylmuramoyl-N-acetylglucosamine-L-alanyl-D-glutaminyl-L-lysyl-D-alanyl-D-alanine  (cytosol)
   Genes: mmp1206

108. cpd00155 phosphorylase, EC 2.4.1.1
   H + Phosphate + Glycogen ⇌ Glucose-1-phosphate + glycogenn-1  (cytosol)
   Genes: mmp1220

109. aminopeptidase
   H2O + gly-pro-L → H + Glycine + L-Proline  (cytosol)
   Genes: mmp1204 or mmp1444

110. aminopeptidase, EC 3.4.13.18
   H2O + Ala-Leu → L-Alanine + L-Leucine  (cytosol)
   Genes: mmp1204 or mmp1444

111. CDP-diacylglycerol synthetase (n-C12:0), EC 2.7.7.41
   CTP + 1_2-didodecanoyl-sn-glycerol_3-phosphate ⇌ PPi + CDP-1_2-didodecanoylglycerol  (cytosol)
   Genes: mmp1698

112. fatty-acid--CoA ligase (octadecenoate), EC 6.2.1.3
   H + CoA + ATP + octadecenoate → PPi + AMP + Octadecenoyl-CoA  (cytosol)
   Genes: mmp0566

113. anteisopentadecanoyl-lipoteichoic acid synthesis (n=24), linked, N-acetylglucosamine substituted, EC 2.7.8.-
   24 UDP-N-acetylglucosamine + Anteisopentadecanoyllipoteichoic_acid_n=24__linked__unsubstituted ⇌ 24 UDP + Anteisopentadecanoyllipoteichoic_acid_n=24__linked__N-acetyl-D-glucosamine  (cytosol)
   Genes: mmp1423

114. anteisopentadecanoyl-phosphatidate cytidylyltransferase, EC 2.7.7.41
   CTP + 1_2-dianteisopentadecanoyl-sn-glycerol_3-phosphate ⇌ CDP-1_2-dianteisopentadecanoylglycerol + PPi  (cytosol)
   Genes: mmp1698

115. CDP-diacylglycerol synthetase (n-C16:1), EC 2.7.7.41
   CTP + 1_2-dihexadec-9-enoyl-sn-glycerol_3-phosphate ⇌ PPi + CDP-1_2-dihexadec-9-enoylglycerol  (cytosol)
   Genes: mmp1698

116. fatty-acid--CoA ligase (hexadecenoate), peroxisomal, EC 6.2.1.3
   H + CoA + ATP + hexadecenoate → PPi + AMP + Hexadecenoyl-CoA  (cytosol)
   Genes: mmp0566

117. isopentadecanoyl-lipoteichoic acid synthesis (n=24), linked, N-acetylglucosamine substituted, EC 2.7.8.-
   24 UDP-N-acetylglucosamine + Isopentadecanoyllipoteichoic_acid_n=24__linked__unsubstituted ⇌ 24 UDP + Isopentadecanoyllipoteichoic_acid_n=24__linked__N-acetyl-D-glucosamine  (cytosol)
   Genes: mmp1423

118. isoheptadecanoyl-phosphatidate cytidylyltransferase, EC 2.7.7.41
   CTP + 1_2-diisoheptadecanoyl-sn-glycerol_3-phosphate ⇌ PPi + CDP-1_2-diisoheptadecanoylglycerol  (cytosol)
   Genes: mmp1698

119. adenylate kinase (Inorganic triphosphate), EC 2.7.4.3
   H + AMP + Triphosphate → ADP + PPi  (cytosol)

120. Adenosine 3',5'-bisphosphate 3'(2')-phosphohydrolase, EC 3.1.3.7
   H2O + Adenosine_3-5-bisphosphate → H + Phosphate + AMP  (cytosol)

121. glucosyltransferase I (LPS core synthesis), EC 2.4.1.-
   UDP-glucose + inner_core_oligosaccharide_lipid_A → UDP + glucosyl-inner_core_oligosaccharide_lipid_A  (cytosol)
   Genes: mmp1293

122. aldehyde dehydrogenase (aminoacetaldehyde, NAD)
   H2O + NAD + Aminoacetaldehyde → 2 H + NADH + Glycine  (cytosol)
   Genes: mmp1487

123. O-Succinylbenzoyl-CoA 1,4-dihydroxy-2-naphthoate-lyase, EC 4.1.3.36
   CoA + 1-4-Dihydroxy-2-naphthoate → Succinylbenzoyl-CoA  (cytosol)

124. 2,3-diketo-5-methylthio-1-phosphopentane degradation reaction
   3 H2O + 2 NAD + 2_3-diketo5-methylthio-1-phosphopentane → 5 H + Phosphate + Formate + 2 NADH + 4-methylthio_2-oxobutyrate  (cytosol)

125. PPTT, EC 2.5.1.33
   Isopentenyldiphosphate + All trans Pentaprenyl diphosphate C25H41O7P2 → PPi + all-trans-Hexaprenyl_diphosphate  (cytosol)
   Genes: mmp0045

126. trans-hexaprenyltranstransferase, EC 2.5.1.30
   Isopentenyldiphosphate + all-trans-Hexaprenyl_diphosphate ⇌ PPi + all-trans-Heptaprenyl_diphosphate  (cytosol)
   Genes: mmp0045

127. rxn12008, EC 2.5.1.-
   Isopentenyldiphosphate + all-trans-Heptaprenyl_diphosphate → PPi + Farnesylfarnesylgeraniol  (cytosol)
   Genes: mmp0045

128. APSPTi, EC 1.8.4.10
   Reduced thioredoxin + APS → Oxidized thioredoxin + Sulfite + AMP  (cytosol)
   Genes: mmp1681

129. ADP:D-fructose-6-phosphate 1-phosphotransferase, EC 2.7.1.146
   ADP + D-fructose-6-phosphate ⇌ D-fructose-1_6-bisphosphate + AMP  (cytosol)
   Genes: mmp1296

130. fructose-bisphoshate oxidase
   NAD + D-fructose-1_6-bisphosphate ⇌ 3 H + NADH + 4-ketofructose_1,6-bisphosphate  (cytosol)

131. 4-ketofructose_1,6-biphosphate synthase
   4-ketofructose_1,6-bisphosphate ⇌ Phosphate + 4,5-diketo-6-deoxyfructose_1-phosphate  (cytosol)

132. 6-deoxy-5-ketofructose 1-phosphate synthase
   H + NADH + 4,5-diketo-6-deoxyfructose_1-phosphate ⇌ NAD + 6-deoxy-5-ketofructose-1-phosphate  (cytosol)

133. ADTH synthase
   L-Aspartate4-semialdehyde + 6-deoxy-5-ketofructose-1-phosphate → 2-amino-2,3,7-trideoxy-D-lyxo-hept-6-ulosonate + Hydroxypyruvaldehyde_phosphate  (cytosol)
   Genes: mmp0686

134. ADTH oxidoreductase
   H + H2O + NAD + 2-amino-2,3,7-trideoxy-D-lyxo-hept-6-ulosonate ⇌ NADH + NH3 + 3-Dehydroquinate  (cytosol)
   Genes: mmp0006

135. 3-dehydroquinate aminotransferase
   NH3 + 3-Dehydroquinate ⇌ H + H2O + 4-Amino-3-Dehydroquinate  (cytosol)

136. 4-aminodehydroshikimate synthase
   4-Amino-3-Dehydroquinate ⇌ H2O + 4-Amino-3-Dehydroshikimate  (cytosol)

137. 4-aminoshikimate dehydrogenase
   H + NADH + 4-Amino-3-Dehydroshikimate ⇌ NAD + 4-Aminoshikimate  (cytosol)

138. 4-aminoshikimate dehydratase
   4-Aminoshikimate ⇌ H2O + 4-amino-3-hydroxycyclohexa-1,5-diene-1-carboxylate  (cytosol)

139. 4-aminobenzoic acid synthase
   4-amino-3-hydroxycyclohexa-1,5-diene-1-carboxylate ⇌ H2O + ABEE  (cytosol)

140. beta-ribofuranosylaminobenzene 5'-phosphate synthase
   PRPP + ABEE ⇌ CO2 + PPi + 4-(B-D-ribofuranosyl)aminobenzene_5-phosphate  (cytosol)
   Genes: mmp0279

141. 7,8 dihydropteroate synthase (methanopterin)
   2-Amino-4-hydroxy-6-hydroxymethyl-7-8-dihydropteridinediphosphate + 4-(B-D-ribofuranosyl)aminobenzene_5-phosphate ⇌ PPi + 7,8-dihydropterin-6-ylmethyl-4-(B-D-ribofuranosyl)_aminobenzene_5-phosphate  (cytosol)

142. Dsr-LP
   3 H2O + NAD + H2S → 2 H + Sulfite + NADH + 2 H2  (cytosol)

143. Coenzyme M synthesis
   H2S + H2 + sulfoacetaldehyde → H2O + CoM  (cytosol)

144. threo-iso(homo)2citrate dehydrogenase
   NAD + (-)threo-iso(homo)2citrate ⇌ CO2 + NADH + 2-oxoheptanedioic_acid  (cytosol)
   Genes: mmp0880

145. threo-iso(homo)3citrate dehydrogenase
   NAD + (-)threo-iso(homo)3citrate ⇌ CO2 + NADH + 2-Oxosuberate  (cytosol)
   Genes: mmp0880

146. MptA
   H2O + GTP → H + Formate + PPi + 7,8-dihydronepterin_2_3-cyclicphosphate  (cytosol)
   Genes: mmp0034

147. 7,8-dihydronepterin 2' :3'-cyclicphosphate hydrolase
   H2O + 7,8-dihydronepterin_2_3-cyclicphosphate → Dihydroneopterin_phosphate  (cytosol)
   Genes: mmp0230

148. Tyramine-glutamate ligase
   Glycerone-phosphate + Glyceraldehyde3-phosphate → H + 2 H2O + Phosphate + 4-(hydroxymethyl)-2-furancarboxaldehyde-phosphate  (cytosol)
   Genes: mmp0708

149. 7,8-didemethyl-8-hydroxy-5-deazariboflavin synthetase
   H2O + 2 NADP + 4-1-D-Ribitylamino-5-aminouracil + p-hydroxyphenylpyruvate ⇌ 2 H + 2 NADPH + NH3 + Oxalate + 7,8-didemethyl-8-hydroxy-5-deazariboflavin  (cytosol)
   Genes: mmp0876 and mmp0056

150. LPPG:Fo 2-phospho-L-lactate transferase
   7,8-didemethyl-8-hydroxy-5-deazariboflavin + lactyl-(2)-diphospho-(5)-guanosine ⇌ H + GMP + Coenzyme_F420-0  (cytosol)
   Genes: mmp0404

151. guanylate kinase (GMP:dATP), EC 2.7.4.8
   dATP + GMP → dADP + GDP  (cytosol)

152. aldehyde dehydrogenase (glyoxylate, NAD)
   H2O + NAD + Glyoxalate ⇌ 2 H + NADH + Oxalate  (cytosol)

153. 2-phospho-L-lactate synthase
   GTP + L-Lactate ⇌ H + GDP + 2-phospho-L-lactate  (cytosol)

154. LPPG synthetase
   H + GTP + 2-phospho-L-lactate ⇌ PPi + lactyl-(2)-diphospho-(5)-guanosine  (cytosol)
   Genes: mmp0117

155. 5-methyl-hexanoyl-ACP:malonyl-[acyl-carrier-protein] C-acyltransferase (decarboxylating), EC 2.3.1.0
   H + 5-methyl-hexanoyl-ACP + Malonyl-acyl-carrierprotein- → CO2 + ACP + 7-methyl-3-oxo-octanoyl-ACP  (cytosol)
   Genes: mmp1211

156. C180SN
   7 CO2 + 8 H2O + 16 NADP + 7 ACP + Octadecanoyl-ACP → 23 H + 16 NADPH + 7 Malonyl-acyl-carrierprotein- + Acetoacetyl-ACP  (cytosol)

157. 4-methyl-3-oxo-hexanoyl-ACP:malonyl-[acyl-carrier-protein] C-acyltransferase (decarboxylating), EC 2.3.1.0
   H + Malonyl-acyl-carrierprotein- + 2-methylbutyryl-ACP → CO2 + ACP + 4-methyl-3-oxo-hexanoyl-ACP  (cytosol)
   Genes: mmp1211

158. 9-methyl-decanoyl-ACP:malonyl-[acyl-carrier-protein] C-acyltransferase (decarboxylating), EC 2.3.1.0
   H + Malonyl-acyl-carrierprotein- + 9-methyl-decanoyl-ACP → CO2 + ACP + 11-methyl-3-oxo-dodecanoyl-ACP  (cytosol)
   Genes: mmp1211

159. 12-methyl-tetra-decanoyl-ACP:malonyl-[acyl-carrier-protein] C-acyltransferase (decarboxylating), EC 2.3.1.0
   H + Malonyl-acyl-carrierprotein- + 12-methyl-tetra-decanoyl-ACP → CO2 + ACP + 14-methyl-3-oxo-hexa-decanoyl-ACP  (cytosol)
   Genes: mmp1211

160. 8-methyl-decanoyl-ACP:malonyl-[acyl-carrier-protein] C-acyltransferase (decarboxylating), EC 2.3.1.0
   H + Malonyl-acyl-carrierprotein- + 8-methyl-decanoyl-ACP → CO2 + ACP + 10-methyl-3-oxo-dodecanoyl-ACP  (cytosol)
   Genes: mmp1211

161. 3-methylbutanoyl-ACP:malonyl-[acyl-carrier-protein] C-acyltransferase (decarboxylating), EC 2.3.1.0
   H + Malonyl-acyl-carrierprotein- + isovaleryl-ACP → CO2 + ACP + 5-methyl-3-oxo-hexanoyl-ACP  (cytosol)
   Genes: mmp1211

162. 11-methyl-dodecanoyl-ACP:malonyl-[acyl-carrier-protein] C-acyltransferase (decarboxylating), EC 2.3.1.0
   H + Malonyl-acyl-carrierprotein- + 11-methyl-dodecanoyl-ACP → CO2 + ACP + 13-methyl-3-oxo-tetra-decanoyl-ACP  (cytosol)
   Genes: mmp1211

163. 13-methyl-tetra-decanoyl-ACP:malonyl-[acyl-carrier-protein] C-acyltransferase (decarboxylating), EC 2.3.1.0
   H + Malonyl-acyl-carrierprotein- + 13-methyl-tetra-decanoyl-ACP → CO2 + ACP + 15-methyl-3-oxo-hexa-decanoyl-ACP  (cytosol)
   Genes: mmp1211

164. 7-methyl-octanoyl-ACP:malonyl-[acyl-carrier-protein] C-acyltransferase (decarboxylating), EC 2.3.1.0
   H + Malonyl-acyl-carrierprotein- + 7-methyl-octanoyl-ACP → CO2 + ACP + 9-methyl-3-oxo-decanoyl-ACP  (cytosol)
   Genes: mmp1211

165. 6-methyl-octanoyl-ACP:malonyl-[acyl-carrier-protein] C-acyltransferase (decarboxylating), EC 2.3.1.0
   H + Malonyl-acyl-carrierprotein- + 6-methyl-octanoyl-ACP → CO2 + ACP + 8-methyl-3-oxo-decanoyl-ACP  (cytosol)
   Genes: mmp1211

166. 10-methyl-dodecanoyl-ACP:malonyl-[acyl-carrier-protein] C-acyltransferase (decarboxylating), EC 2.3.1.0
   H + Malonyl-acyl-carrierprotein- + 10-methyl-dodecanoyl-ACP → CO2 + ACP + 12-methyl-3-oxo-tetra-decanoyl-ACP  (cytosol)
   Genes: mmp1211

167. 4-methyl-hexanoyl-ACP:malonyl-[acyl-carrier-protein] C-acyltransferase (decarboxylating), EC 2.3.1.0
   H + Malonyl-acyl-carrierprotein- + 4-methyl-hexanoyl-ACP → CO2 + ACP + 6-methyl-3-oxo-octanoyl-ACP  (cytosol)
   Genes: mmp1211

Genes: mmp1204, mmp1444, mmp0282, mmp1171, mmp1698, mmp1489, mmp1423, mmp0566, mmp1206, mmp0319, mmp1060, mmp0326, mmp0946, mmp0575, mmp0397, mmp1592, mmp1255, mmp1011, mmp1026, mmp1474, mmp0697, mmp1510, mmp0263, mmp1614, mmp0584, mmp1496, mmp0414, mmp1616, mmp0613, mmp0402, mmp1397, mmp1516, mmp0594, mmp0956, mmp1286, mmp0970, mmp1635, mmp0958, mmp0651, mmp0650, mmp1244, mmp1245, mmp1246, mmp1247, mmp1248, mmp1249, mmp0070, mmp0508, mmp0509, mmp0510, mmp0511, mmp0512, mmp1526, mmp0323, mmp1238, mmp0401, mmp1504, mmp1502, mmp1505, mmp1507, mmp1503, mmp1506, mmp1220, mmp1478, mmp1477, mmp0028, mmp1277, mmp1067, mmp1687, mmp1316, mmp0003, mmp1315, mmp1396, mmp1216, mmp1072, mmp1211, mmp0045, mmp1293, mmp1487, mmp0276, mmp1681, mmp0825, mmp0821, mmp0822, mmp0823, mmp0824, mmp1697, mmp1692, mmp1693, mmp1694, mmp1695, mmp1696, mmp1053, mmp1054, mmp1155, mmp1154, mmp1296, mmp0979, mmp0980, mmp0981, mmp0982, mmp0983, mmp0984, mmp0985, mmp0315, mmp0316, mmp0713, mmp0714, mmp0138, mmp0139, mmp1297, mmp1298, mmp0153, mmp1480, mmp0381, mmp0880, mmp0034, mmp0230, mmp0279, mmp0686, mmp0006, mmp0708, mmp0876, mmp0056, mmp0117, mmp0404, mmp0170